Ruminococcus_sp_5_1_39BFAA (ChildrenGutMicrobialGEMs): Reactions with no subsystem (part 3 of 3)
Organism: Ruminococcus sp. 5
484 reactions.

reaction | equation | compartment | EC | gene rule | PMID
rxn09240: Sulfate adenyltransferase | ATP + H2O + GTP + Sulfate <=> PPi + Phosphate + GDP + APS | cytosol | 2.7.7.4 | - | -
rxn05651: sulfate transport in via proton symport | H+ [extracellular] + Sulfate [extracellular] <=> H+ [cytosol] + Sulfate [cytosol] | several | 2.A.53.-.- | - | -
rxn05175: Spermidine-ABC transport | ATP [cytosol] + H2O [cytosol] + Spermidine [extracellular] => H+ [cytosol] + ADP [cytosol] + Phosphate [cytosol] + Spermidine [cytosol] | several | 3.6.3.31 | - | -
rxn05958: S-(5-deoxy-D-ribos-5-yl)-L-homocysteine homocysteine-lyase | S-Ribosylhomocysteine => Homocysteine + 4-5-dihydroxy-2-3-pentanedione | cytosol | 4.4.1.21 | - | -
rxn10060: NAD kinase (dTTP) | TTP + NAD <=> NADP + dTDP | cytosol | 2.7.1.23 | - | -
rxn05656: sulfoacetate transport via ABC system | ATP [cytosol] + H2O [cytosol] + Sulfoacetate [extracellular] => H+ [cytosol] + ADP [cytosol] + Phosphate [cytosol] + Sulfoacetate [cytosol] | several | - | - | -
rxn05596: potassium transport out via proton antiport | H+ [extracellular] + K+ [cytosol] <=> H+ [cytosol] + K+ [extracellular] | several | 2.A.37.-.- | - | -
rxn05539: Dipeptide transport via ABC system (cgly) | ATP [cytosol] + H2O [cytosol] + Cys-Gly [extracellular] => H+ [cytosol] + ADP [cytosol] + Phosphate [cytosol] + Cys-Gly [cytosol] | several | 3.6.3.23 | - | -
rxn08840: Lysophospholipase L2 (2-acylglycerophosphoethanolamine, n-C14:1) | H2O + 2-Acyl-sn-glycero-3-phosphoethanolamine tetradec-7-enoyl => H+ + Glycerophosphoethanolamine + tetradecenoate | cytosol | 3.1.1.5 | - | -
rxn05249: FACOAL150(ISO) | H+ + ATP + CoA + fa3 => PPi + AMP + fa3coa | cytosol | 6.2.1.3 | - | -
rxn03409: Undecaprenyl-diphospho-N-acetylmuramoyl-(N-acetylglucosamine)- | ATP + Undecaprenyl-diphospho-N-acetylmuramoyl--N-acetylglucosamine-L-ala-D-glu-meso-2-6-diaminopimeloyl-D-ala-D-ala + NH3 => H+ + ADP + Phosphate + Undecaprenyl-diphospho-N-acetylmuramoyl-(N-acetylglucosamine)-L-alanyl-D-glutaminyl-meso-2,6-diaminopimeloyl-D-alanyl-D-alanine | cytosol | 6.3.1.2 | - | -
rxn05541: Dipeptide transport via ABC system (ala-glu) | ATP [cytosol] + H2O [cytosol] + ala-L-glu-L [extracellular] => H+ [cytosol] + ADP [cytosol] + Phosphate [cytosol] + ala-L-glu-L [cytosol] | several | 3.A.1.5.- | - | -
rxn05219: L-Methionine ABC transport | ATP [cytosol] + H2O [cytosol] + L-Methionine [extracellular] => H+ [cytosol] + ADP [cytosol] + L-Methionine [cytosol] + Phosphate [cytosol] | several | 3.6.3.22 | - | -
rxn05171: Nitrate-ABC transport | ATP [cytosol] + H2O [cytosol] + Nitrate [extracellular] => H+ [cytosol] + ADP [cytosol] + Phosphate [cytosol] + Nitrate [cytosol] | several | 3.6.3.26 | - | -
rxn08847: Lysophospholipase L2 (2-acylglycerophosphoglycerol, n-C14:1) | H2O + 2-Acyl-sn-glycero-3-phosphoglycerol tetradec-7-enoyl => H+ + Glycerophosphoglycerol + tetradecenoate | cytosol | 3.1.1.5 | - | -
rxn00299: GTP 7,8-8,9-dihydrolase | H2O + GTP => H+ + Formate + 7,8-Dihydroneopterin 3'-triphosphate | cytosol | 3.5.4.16 | - | -
rxn05417: 6-methyl-heptanoyl-ACP:malonyl-[acyl-carrier-protein] C-acyltransferase (decarboxylating) | H+ + Malonyl-acyl-carrierprotein- + 6-methyl-heptanoyl-ACP => CO2 + ACP + 8-methyl-3-oxo-nonanoyl-ACP | cytosol | 2.3.1.0 | - | -
rxn05418: 8-methyl-3-oxo-nonanoyl-ACP:NADP+ oxidoreductase | H+ + NADPH + 8-methyl-3-oxo-nonanoyl-ACP <=> NADP + 8-methyl-3-hydroxy-nonanoyl-ACP | cytosol | 1.1.1.0 | - | -
rxn10126: succinate dehyrdogenase | Ubiquinone-8 + FADH2 => FAD + Ubiquinol-8 | cytosol | - | - | -
rxn12405: transport of (r)-3-hydroxybutanoate [extraorganism-cytosol](passive) | (R)-3-Hydroxybutanoate [extracellular] <=> (R)-3-Hydroxybutanoate [cytosol] | several | - | - | -
rxn05202: Xanthine ion-coupled transport | H+ [extracellular] + XAN [extracellular] <=> H+ [cytosol] + XAN [cytosol] | several | 2.A.40.-.- | - | -
rxn05537: Dipeptide transport via ABC system (gly-asp) | ATP [cytosol] + H2O [cytosol] + gly-asp-L [extracellular] => H+ [cytosol] + ADP [cytosol] + Phosphate [cytosol] + gly-asp-L [cytosol] | several | 3.6.3.23 | - | -
rxn05585: hexanesulfonate transport via ABC system | ATP [cytosol] + H2O [cytosol] + hexanesulfonate [extracellular] => H+ [cytosol] + ADP [cytosol] + Phosphate [cytosol] + hexanesulfonate [cytosol] | several | - | - | -
rxn05421: 8-methyl-nonanoyl-ACP:malonyl-[acyl-carrier-protein] C-acyltransferase (decarboxylating) | H+ + Malonyl-acyl-carrierprotein- + 8-methyl-nonanoyl-ACP => CO2 + ACP + 10-methyl-3-oxo-undecanoyl-ACP | cytosol | 2.3.1.0 | - | -
rxn05422: 10-methyl-3-oxo-undecanoyl-ACP:NADP+ oxidoreductase | H+ + NADPH + 10-methyl-3-oxo-undecanoyl-ACP <=> NADP + 10-methyl-3-hydroxy-undecanoyl-ACP | cytosol | 1.1.1.0 | - | -
rxn10113: cytochrome oxidase bo3 (ubiquinol-8: 2.5 protons) | 2.5 H+ [cytosol] + 0.5 O2 [cytosol] + Ubiquinol-8 [cytosol] => H2O [cytosol] + 2.5 H+ [extracellular] + Ubiquinone-8 [cytosol] | several | - | - | -
rxn05176: Thiosulfate-ABC transport | ATP [cytosol] + H2O [cytosol] + H2S2O3 [extracellular] => H+ [cytosol] + ADP [cytosol] + H2S2O3 [cytosol] + Phosphate [cytosol] | several | 3.6.3.25, 7.3.2.d | - | -
rxn05733: cysteine synthase (Thiosulfate) | H2S2O3 + trdrd + O-Acetyl-L-serine => Acetate + trdox + Sulfite + L-Cysteine | cytosol | 2.5.1.47 | - | -
rxn00265: Citrate oxaloacetate-lyase ((pro-3S)-CH2COO- -->acetate) | Citrate <=> Acetate + Oxaloacetate | cytosol | 4.1.3.6 | - | -
rxn02187: 2-Acetolactate methylmutase | ALCTT <=> 2-Oxo-3-hydroxyisovalerate | cytosol | 1.1.1.86 | - | -
rxn05543: Dipeptide transport via ABC system (ala-his) | ATP [cytosol] + H2O [cytosol] + Ala-His [extracellular] => H+ [cytosol] + ADP [cytosol] + Phosphate [cytosol] + Ala-His [cytosol] | several | 3.6.3.23 | - | -
rxn12849: Gly-Leu ABC transporters | ATP [cytosol] + H2O [cytosol] + Gly-Leu [extracellular] => ADP [cytosol] + Phosphate [cytosol] + Gly-Leu [cytosol] | several | 3.A.1.5.- | - | -
rxn05221: Na+:proline symport | Na+ [extracellular] + L-Proline [extracellular] <=> Na+ [cytosol] + L-Proline [cytosol] | several | - | - | -
rxn05533: Dipeptide transport via ABC system (ala-asp) | ATP [cytosol] + H2O [cytosol] + ala-L-asp-L [extracellular] => H+ [cytosol] + ADP [cytosol] + Phosphate [cytosol] + ala-L-asp-L [cytosol] | several | 3.6.3.23 | - | -
rxn05250: FACOAL160(ISO) | H+ + ATP + CoA + fa6 => PPi + AMP + fa6coa | cytosol | 6.2.1.3 | - | -
rxn10174: maltohexaose transport via ABC system | ATP [cytosol] + H2O [cytosol] + Maltohexaose [extracellular] => H+ [cytosol] + ADP [cytosol] + Phosphate [cytosol] + Maltohexaose [cytosol] | several | - | - | -
rxn08935: Maltodextrin glucosidase (maltohexaose) | H2O + Maltohexaose <=> D-Glucose + Maltopentaose | cytosol | - | - | -
rxn00816: Lactose galactohydrolase | H2O + LACT <=> D-Glucose + Galactose | cytosol | 3.2.1.108 | - | -
rxn08934: Maltodextrin glucosidase (maltopentaose) | H2O + Maltopentaose <=> D-Glucose + Maltotetraose | cytosol | - | - | -
rxn05746: Maltodextrin glucosidase (maltotriose) | H2O + Amylotriose <=> D-Glucose + Maltose | cytosol | 2.4.1.8, 3.2.1.20 | - | -
rxn08126: Amylomaltase (maltotriose) | Maltose + Amylotriose <=> D-Glucose + Maltotetraose | cytosol | 2.4.1.25 | - | -
rxn08129: Amylomaltase (maltohexaose) | Maltose + Maltohexaose <=> D-Glucose + Maltoheptaose | cytosol | 2.4.1.25 | - | -
rxn08127: Amylomaltase (maltotetraose) | Maltotetraose + Maltose <=> D-Glucose + Maltopentaose | cytosol | 2.4.1.25 | - | -
rxn09978: beta-glucosidase (methyl-alpha-D-glucoside) | H2O + alpha-Methyl-D-glucoside <=> D-Glucose + Methanol | cytosol | 3.2.1.21 | - | -
rxn08936: Maltodextrin glucosidase (maltoheptaose) | H2O + Maltoheptaose <=> D-Glucose + Maltohexaose | cytosol | - | - | -
rxn08128: Amylomaltase (maltopentaose) | Maltopentaose + Maltose <=> D-Glucose + Maltohexaose | cytosol | 2.4.1.25 | - | -
rxn09979: beta-glucosidase | H2O + beta-Methylglucoside <=> D-Glucose + Methanol | cytosol | 3.2.1.21 | - | -
rxn08933: Maltodextrin glucosidase (maltotetraose) | H2O + Maltotetraose <=> D-Glucose + Amylotriose | cytosol | - | - | -
rxn00608: 6-Phospho-beta-D-glucosyl-(1,4)-D-gluxose glucohydrolase | H2O + cellobiose 6-phoshate => D-Glucose + D-glucose-6-phosphate | cytosol | 3.2.1.86 | - | -
rxn05287: GGTT | Isopentenyldiphosphate + Geranylgeranyl diphosphate => PPi + pendp | cytosol | 2.5.1.81 | - | -
rxn03892: PPTT | Isopentenyldiphosphate + pendp => PPi + all-trans-Hexaprenyl diphosphate | cytosol | 2.5.1.- | - | -
rxn03891: trans-hexaprenyltranstransferase | Isopentenyldiphosphate + all-trans-Hexaprenyl diphosphate => all-trans-Heptaprenyl diphosphate + PPi | cytosol | 2.5.1.- | - | -
rxn12008 | Isopentenyldiphosphate + all-trans-Heptaprenyl diphosphate => Farnesylfarnesylgeraniol + PPi | cytosol | 2.5.1.- | - | -
rxn08333: 1,4-dihydroxy-2-naphthoate octaprenyltransferase | Farnesylfarnesylgeraniol + H+ + 1-4-Dihydroxy-2-naphthoate => PPi + CO2 + 2-Demethylmenaquinol 8 | cytosol | 2.5.1.74 | unknown gene | -
rxn08528: fumarate reductase | Fumarate + 2-Demethylmenaquinol 8 <=> Succinate + 2-Demethylmenaquinone 8 | cytosol | 1.3.99.1 | - | -
rxn08527: fumarate reductase | Fumarate + Menaquinol 8 <=> Succinate + Menaquinone 8 | cytosol | 1.3.99.1 | - | -
rxn09272: succinate dehydrogenase (irreversible) | Succinate + Ubiquinone-8 <=> Fumarate + Ubiquinol-8 | cytosol | 1.3.5.1 | - | -
rxn09180: protoporphyrinogen oxidase (anaerobic) | 3 Fumarate + ProtoporphyrinogenIX => 3 Succinate + Protoporphyrin | cytosol | 1.3.3.4 | unknown gene | -
rxn08971: NADH dehydrogenase (menaquinone-8 & 0 protons) | H+ + Menaquinone 8 + NADH => Menaquinol 8 + NAD | cytosol | 1.6.5.3 | - | -
rxn10806: cytochrome oxidase bd (menaquinol-8: 2 protons) | 2 H+ [cytosol] + Menaquinol 8 [cytosol] + 0.5 O2 [cytosol] => H2O [cytosol] + Menaquinone 8 [cytosol] + 2 H+ [extracellular] | several | - | - | -
rxn08793: L-Lactate dehydrogenase (menaquinone) | Menaquinone 8 + L-Lactate => Menaquinol 8 + Pyruvate | cytosol | 1.1.2.3 | - | -
rxn08336: dihydroorotic acid (menaquinone-8) | Menaquinone 8 + S-Dihydroorotate => Menaquinol 8 + Orotate | cytosol | 1.3.3.1 | - | -
rxn08976: NADH dehydrogenase (demethylmenaquinone-8 & 0 protons) | H+ + NADH + 2-Demethylmenaquinone 8 => NAD + 2-Demethylmenaquinol 8 | cytosol | 1.6.5.2 | - | -
rxn10094: S-adenosylmethione:2-demethylmenaquinone methyltransferase | S-Adenosyl-L-methionine + 2-Demethylmenaquinone 8 => H+ + Menaquinone 8 + S-Adenosyl-homocysteine | cytosol | - | unknown gene | -
rxn04046: S-adenosyl-L-methionine:cobalt-factor-II C20-methyltransferase | S-Adenosyl-L-methionine + Cobalt-precorrin 2 <=> H+ + S-Adenosyl-homocysteine + Cobalt-precorrin 3 | cytosol | 2.1.1.151 | - | -
rxn09296: hydrogen peroxide reductase (thioredoxin) | trdrd + H2O2 => 2 H2O + trdox | cytosol | 1.11.1.- | - | -
rxn05671: D-xylose transport in via proton symport | H+ [extracellular] + Xylose [extracellular] <=> H+ [cytosol] + Xylose [cytosol] | several | - | - | -
rxn05172: Taurine-ABC transport | ATP [cytosol] + H2O [cytosol] + Taurine [extracellular] => H+ [cytosol] + ADP [cytosol] + Phosphate [cytosol] + Taurine [cytosol] | several | 3.6.3.36 | - | -
rxn05540: Dipeptide transport via ABC system (ala-gln) | ATP [cytosol] + H2O [cytosol] + Ala-Gln [extracellular] => H+ [cytosol] + ADP [cytosol] + Phosphate [cytosol] + Ala-Gln [cytosol] | several | 3.6.3.23 | - | -
rxn05179: L-Isoleucine-ABC transport | ATP [cytosol] + H2O [cytosol] + L-Isoleucine [extracellular] => H+ [cytosol] + ADP [cytosol] + Phosphate [cytosol] + L-Isoleucine [cytosol] | several | 3.6.3.22 | - | -
rxn05313: PIt8 | 3 Na+ [extracellular] + Phosphate [extracellular] <=> Phosphate [cytosol] + 3 Na+ [cytosol] | several | 2.A.58.-.- | - | -
rxn05147: D-Glucose-ABC transport | ATP [cytosol] + H2O [cytosol] + D-Glucose [extracellular] => H+ [cytosol] + ADP [cytosol] + Phosphate [cytosol] + D-Glucose [cytosol] | several | 7.5.2.- | - | -
rxn05252: FACOAL170(ISO) | H+ + ATP + CoA + fa11 => PPi + AMP + fa11coa | cytosol | 6.2.1.3 | - | -
rxn05466: Ammonia transport via diffusion | NH3 [extracellular] <=> NH3 [cytosol] | several | - | - | -
rxn08707: Heme O synthase | H2O + Farnesyldiphosphate + Heme <=> PPi + hemeO | cytosol | 2.5.1.- | - | -
rxn05173: L-Arabinose-ABC transport | ATP [cytosol] + H2O [cytosol] + L-Arabinose [extracellular] => H+ [cytosol] + ADP [cytosol] + Phosphate [cytosol] + L-Arabinose [cytosol] | several | - | - | -
rxn05155: L-Glutamine-ABC transport | ATP [cytosol] + H2O [cytosol] + L-Glutamine [extracellular] => H+ [cytosol] + ADP [cytosol] + Phosphate [cytosol] + L-Glutamine [cytosol] | several | 3.6.3.21 | - | -
rxn01259: Isomaltose 6-alpha-D-glucanohydrolase | H2O + Brachiose => 2 D-Glucose | cytosol | 3.2.1.10 | - | -
rxn05161: L-Leucine-ABC transport | ATP [cytosol] + H2O [cytosol] + L-Leucine [extracellular] => H+ [cytosol] + ADP [cytosol] + Phosphate [cytosol] + L-Leucine [cytosol] | several | 3.6.3.22 | - | -
rxn05201: Hypoxanthine ion-coupled transport | H+ [extracellular] + HYXN [extracellular] <=> H+ [cytosol] + HYXN [cytosol] | several | - | - | -
rxn10042: ATP synthase (four protons for one ATP) | ADP [cytosol] + Phosphate [cytosol] + 4 H+ [extracellular] <=> 3 H+ [cytosol] + ATP [cytosol] + H2O [cytosol] | several | 3.6.3.14 | - | -
rxn01343: ATP:Sedoheptulose 7-phosphate 1-phosphotransferase | ATP + Sedoheptulose7-phosphate <=> ADP + Sedoheptulose 1,7-bisphosphate | cytosol | 2.7.1.11 | - | -
rxn08783: D-lactate dehydrogenase | D-Lactate + Ubiquinone-8 => Pyruvate + Ubiquinol-8 | cytosol | 1.1.-.- | - | -
rxn08792: L-Lactate dehydrogenase (ubiquinone) | L-Lactate + Ubiquinone-8 => Pyruvate + Ubiquinol-8 | cytosol | 1.1.2.3 | - | -
rxn10180: Pantothenate sodium symporter | Na+ [extracellular] + PAN [extracellular] <=> Na+ [cytosol] + PAN [cytosol] | several | - | - | -
rxn05555: iron (II) transport via ABC system | ATP [cytosol] + H2O [cytosol] + Fe2+ [extracellular] => H+ [cytosol] + ADP [cytosol] + Phosphate [cytosol] + Fe2+ [cytosol] | several | - | - | -
rxn05413: 4-methyl-pentanoyl-ACP:malonyl-[acyl-carrier-protein] C-acyltransferase (decarboxylating) | H+ + Malonyl-acyl-carrierprotein- + 4-methyl-pentanoyl-ACP => CO2 + ACP + 6-methyl-3-oxo-heptanoyl-ACP | cytosol | 2.3.1.0 | - | -
rxn05414: 6-methyl-3-oxo-heptanoyl-ACP:NADP+ oxidoreductase | H+ + NADPH + 6-methyl-3-oxo-heptanoyl-ACP <=> NADP + 6-methyl-3-hydroxy-heptanoyl-ACP | cytosol | 1.1.1.0 | - | -
rxn05247: FACOAL140(ISO) | H+ + ATP + CoA + fa1 => PPi + AMP + fa1coa | cytosol | 6.2.1.3 | - | -
rxn05594: Isethionate transport via ABC system | ATP [cytosol] + H2O [cytosol] + Isethionate [extracellular] => H+ [cytosol] + ADP [cytosol] + Phosphate [cytosol] + Isethionate [cytosol] | several | - | - | -
rxn10473: chlorideion transport out via diffusion | Cl- [extracellular] <=> Cl- [cytosol] | several | - | - | -
rxn05223: Biotin ABC transporter | ATP [cytosol] + H2O [cytosol] + BIOT [extracellular] => H+ [cytosol] + ADP [cytosol] + Phosphate [cytosol] + BIOT [cytosol] | several | - | - | -
rxn08975: NADH dehydrogenase (ubiquinone-8 ) | H+ + NADH + Ubiquinone-8 => NAD + Ubiquinol-8 | cytosol | 1.6.5.3 | - | -
rxn05534: Dipeptide transport via ABC system (gly-glu) | ATP [cytosol] + H2O [cytosol] + gly-glu-L [extracellular] => H+ [cytosol] + ADP [cytosol] + Phosphate [cytosol] + gly-glu-L [cytosol] | several | - | - | -
rxn09988: alpha-N-arabinofuranosidase | 2 H2O + Arabinan => 3 L-Arabinose | cytosol | 3.2.1.55 | - | -
rxn05293: MECDPDH | H+ + 2-C-methyl-D-erythritol2-4-cyclodiphosphate + NADH => H2O + NAD + 1-Hydroxy-2-methyl-2-butenyl 4-diphosphate | cytosol | - | - | -
rxn05150: Zinc-ABC transport | ATP [cytosol] + H2O [cytosol] + Zn2+ [extracellular] => H+ [cytosol] + ADP [cytosol] + Phosphate [cytosol] + Zn2+ [cytosol] | several | 3.A.1.15.-, 7.2.2.s | - | -
rxn09562: guanylate kinase (GMP:dATP) | dATP + GMP <=> GDP + dADP | cytosol | 2.7.4.8 | - | -
rxn05248: FACOAL150(anteiso) | H+ + ATP + CoA + fa4 => PPi + AMP + fa4coa | cytosol | 6.2.1.3 | - | -
rxn05429: 12-methyl-tridecanoyl-ACP:malonyl-[acyl-carrier-protein] C-acyltransferase (decarboxylating) | H+ + Malonyl-acyl-carrierprotein- + 12-methyl-tridecanoyl-ACP => CO2 + ACP + 14-methyl-3-oxo-pentadecanoyl-ACP | cytosol | 2.3.1.0 | - | -
rxn05430: 14-methyl-3-oxo-pentadecanoyl-ACP:NADP+ oxidoreductase | H+ + NADPH + 14-methyl-3-oxo-pentadecanoyl-ACP <=> NADP + 14-methyl-3-hydroxy-pentadecanoyl-ACP | cytosol | 1.1.1.0 | - | -
rxn10052: adenylate kinase (Inorganic triphosphate) | H+ + AMP + Triphosphate <=> PPi + ADP | cytosol | 2.7.4.3 | - | -
rxn05552: ethanesulfonate transport via ABC system | ATP [cytosol] + H2O [cytosol] + ethanesulfonate [extracellular] => H+ [cytosol] + ADP [cytosol] + Phosphate [cytosol] + ethanesulfonate [cytosol] | several | - | - | -
rxn05547: Dipeptide transport via ABC system (gly-gln) | ATP [cytosol] + H2O [cytosol] + Gly-Gln [extracellular] => H+ [cytosol] + ADP [cytosol] + Phosphate [cytosol] + Gly-Gln [cytosol] | several | 3.6.3.23 | - | -
rxn05546: Dipeptide transport via ABC system (gly-asn) | ATP [cytosol] + H2O [cytosol] + gly-asn-L [extracellular] => H+ [cytosol] + ADP [cytosol] + Phosphate [cytosol] + gly-asn-L [cytosol] | several | 3.A.1.5.- | - | -
rxn05251: FACOAL170(anteiso) | H+ + ATP + CoA + fa12 => PPi + fa12coa + AMP | cytosol | 6.2.1.3 | - | -
rxn05516: cadmium transport out via ABC system | ATP [cytosol] + H2O [cytosol] + Cd2+ [cytosol] => H+ [cytosol] + ADP [cytosol] + Phosphate [cytosol] + Cd2+ [extracellular] | several | 3.6.3.3 | - | -
rxn05608: Maltotriose transport via ABC system | ATP [cytosol] + H2O [cytosol] + Amylotriose [extracellular] => H+ [cytosol] + ADP [cytosol] + Phosphate [cytosol] + Amylotriose [cytosol] | several | 3.6.3.18 | - | -
rxn08335: dihydoorotic acid dehydrogenase (quinone8) | Ubiquinone-8 + S-Dihydroorotate => Ubiquinol-8 + Orotate | cytosol | 1.3.3.1 | - | -
rxn05613: L-methionine S-oxide transport via ABC system | ATP [cytosol] + H2O [cytosol] + L-Methionine S-oxide [extracellular] => H+ [cytosol] + ADP [cytosol] + Phosphate [cytosol] + L-Methionine S-oxide [cytosol] | several | - | - | -
rxn05599: cysteate transport via ABC system | ATP [cytosol] + H2O [cytosol] + L-Cysteate [extracellular] => H+ [cytosol] + ADP [cytosol] + Phosphate [cytosol] + L-Cysteate [cytosol] | several | - | - | -
rxn10343: Mercury (Hg+2) ABC transporter | ATP [cytosol] + H2O [cytosol] + Hg2+ [cytosol] => H+ [cytosol] + ADP [cytosol] + Phosphate [cytosol] + Hg2+ [extracellular] | several | - | - | -
rxn05512: butanesulfonate transport via ABC system | ATP [cytosol] + H2O [cytosol] + butanesulfonate [extracellular] => H+ [cytosol] + ADP [cytosol] + Phosphate [cytosol] + butanesulfonate [cytosol] | several | - | - | -
rxn08819: Lysophospholipase L2 (2-acylglycerophosphotidate, n-C14:1) | H2O + 2-tetradec-7-enoyl-sn-glycerol 3-phosphate => H+ + Glycerol-3-phosphate + tetradecenoate | cytosol | 3.1.1.5 | - | -
rxn05425: 10-methyl-undecanoyl-ACP:malonyl-[acyl-carrier-protein] C-acyltransferase (decarboxylating) | H+ + Malonyl-acyl-carrierprotein- + 10-methyl-undecanoyl-ACP => CO2 + ACP + 12-methyl-3-oxo-tridecanoyl-ACP | cytosol | 2.3.1.0 | - | -
rxn05426: 12-methyl-3-oxo-tridecanoyl-ACP:NADP+ oxidoreductase | H+ + NADPH + 12-methyl-3-oxo-tridecanoyl-ACP <=> NADP + 12-methyl-3-hydroxy-tridecanoyl-ACP | cytosol | 1.1.1.0 | - | -
rxn03406: Undecaprenyl-diphospho-N-acetylmuramoyl-(N-acetylglucosamine)- | ATP + NH3 + Undecaprenyl-diphospho-N-acetylmuramoyl-(N-acetylglucosamine)-L-alanyl-D-glutamyl-L-lysyl-D-alanyl-D-alanine => H+ + ADP + Phosphate + Undecaprenyl-diphospho-N-acetylmuramoyl-(N-acetylglucosamine)-L-alanyl-D-glutaminyl-L-lysyl-D-alanyl-D-alanine | cytosol | 6.3.1.2 | - | -
rxn05542: Dipeptide transport via ABC system (ala-gly) | ATP [cytosol] + H2O [cytosol] + L-alanylglycine [extracellular] => H+ [cytosol] + ADP [cytosol] + Phosphate [cytosol] + L-alanylglycine [cytosol] | several | 3.6.3.23 | - | -
rxn05620: MOPS transport via ABC system | ATP [cytosol] + H2O [cytosol] + MOPS [extracellular] => H+ [cytosol] + ADP [cytosol] + Phosphate [cytosol] + MOPS [cytosol] | several | - | - | -
rxn10147: Cob(1)alamin transport via ABC system | ATP [cytosol] + H2O [cytosol] + Cbl [extracellular] => H+ [cytosol] + ADP [cytosol] + Phosphate [cytosol] + Cbl [cytosol] | several | 3.6.3.33 | - | -
rxn05735: aldehyde dehydrogenase (aminoacetaldehyde, NAD) | H2O + NAD + Aminoacetaldehyde => Glycine + 2 H+ + NADH | cytosol | - | - | -
rxn05209: Proton sodium antiport | H+ [cytosol] + Na+ [extracellular] <=> Na+ [cytosol] + H+ [extracellular] | several | - | - | -
rxn05535: Dipeptide transport via ABC system (gly-met) | ATP [cytosol] + H2O [cytosol] + Gly-Met [extracellular] => H+ [cytosol] + ADP [cytosol] + Phosphate [cytosol] + Gly-Met [cytosol] | several | 3.6.3.23 | - | -
rxn05167: D-Xylose-ABC transport | ATP [cytosol] + H2O [cytosol] + Xylose [extracellular] => H+ [cytosol] + ADP [cytosol] + Phosphate [cytosol] + Xylose [cytosol] | several | - | - | -
rxn10344: Lead (Pb+2) ABC transporter | ATP [cytosol] + H2O [cytosol] + Pb [cytosol] => H+ [cytosol] + ADP [cytosol] + Phosphate [cytosol] + Pb [extracellular] | several | - | - | -
rxn10474: cobalt transport in/out via permease (no H+) | Co2+ [cytosol] <=> Co2+ [extracellular] | several | - | - | -
rxn05170: Maltose-ABC transport | ATP [cytosol] + H2O [cytosol] + Maltose [extracellular] => H+ [cytosol] + ADP [cytosol] + Phosphate [cytosol] + Maltose [cytosol] | several | 3.6.3.18, 3.6.3.19, 3.A.1.1.- | - | -
rxn12850: Gly-Phe ABC transporters | ATP [cytosol] + H2O [cytosol] + Gly-Phe [extracellular] => ADP [cytosol] + Phosphate [cytosol] + Gly-Phe [cytosol] | several | 3.A.1.5.- | - | -
rxn03843: Farnesyl diphosphate:Isopentenyl diphosphate farnesyl transferase | Isopentenyldiphosphate + Farnesyldiphosphate => PPi + trans,trans,cis-Geranylgeranyl diphosphate | cytosol | 2.5.1.- | - | -
rxn05667: Urea transport via facilitate diffusion | Urea [extracellular] <=> Urea [cytosol] | several | - | - | -
rxn05163: Putrescine-ABC transport | ATP [cytosol] + H2O [cytosol] + Putrescine [extracellular] => H+ [cytosol] + ADP [cytosol] + Phosphate [cytosol] + Putrescine [cytosol] | several | 3.6.3.31 | - | -
rxn05515: Cobalamin uptake in via ABC transport | ATP [cytosol] + H2O [cytosol] + Vitamin B12r [extracellular] => H+ [cytosol] + ADP [cytosol] + Phosphate [cytosol] + Vitamin B12r [cytosol] | several | 3.6.3.33 | - | -
rxn05545: Dipeptide transport via ABC system (ala-thr) | ATP [cytosol] + H2O [cytosol] + ala-L-Thr-L [extracellular] => H+ [cytosol] + ADP [cytosol] + ala-L-Thr-L [cytosol] + Phosphate [cytosol] | several | 3.A.1.5.- | - | -
rxn05183: D-Methionine-ABC transport | ATP [cytosol] + H2O [cytosol] + D-Methionine [extracellular] => H+ [cytosol] + ADP [cytosol] + Phosphate [cytosol] + D-Methionine [cytosol] | several | 7.4.2.j | - | -
rxn05538: Dipeptide transport via ABC system (gly-pro-L) | ATP [cytosol] + H2O [cytosol] + gly-pro-L [extracellular] => H+ [cytosol] + ADP [cytosol] + Phosphate [cytosol] + gly-pro-L [cytosol] | several | 3.A.1.5.- | - | -
rxn12638: aminopeptidase | H2O + gly-pro-L => Glycine + H+ + L-Proline | cytosol | - | - | -
rxn00001: Pyrophosphate phosphohydrolase | PPi + H2O => 2 H+ + 2 Phosphate | cytosol | 3.6.1.1 | - | -
rxn09989: Maltodextrin glucosidase (dextrin) | 5 H2O + Dextrin => 6 D-Glucose | cytosol | - | - | -
rxn05645: riboflavin transport in/out via proton symport | H+ [extracellular] + Riboflavin [extracellular] <=> H+ [cytosol] + Riboflavin [cytosol] | several | - | - | -
rxn05625: nitrite transport in via proton symport | H+ [extracellular] + Nitrite [extracellular] <=> H+ [cytosol] + Nitrite [cytosol] | several | - | - | -
rxn05195: Fe3+-ABC transport | ATP [cytosol] + H2O [cytosol] + fe3 [extracellular] => H+ [cytosol] + ADP [cytosol] + Phosphate [cytosol] + fe3 [cytosol] | several | 3.6.3.30 | unknown gene | -
rxn04132 | H2O + 5-Hydroxyisourate => CO2 + (R)-Allantoin | cytosol | - | unknown gene | -
rxn04133 | H2O + 5-Hydroxyisourate => CO2 + Allantoin | cytosol | - | unknown gene | -
rxn05319: H2Ot5 | H2O [cytosol] => H2O [extracellular] | several | - | unknown gene | -
rxn05467: CO2 transport via diffusion | CO2 [extracellular] <=> CO2 [cytosol] | several | - | unknown gene | -
rxn05468: O2 transport via diffusion | O2 [extracellular] <=> O2 [cytosol] | several | - | unknown gene | -
rxn02666: L-2-amino-3-oxobutanoate decarboxylation (spontaneous) | H+ + L-2-Amino-acetoacetate => CO2 + Aminoacetone | cytosol | - | unknown gene | -
rxn01072: Ethanolamine:oxygen oxidoreductase (deaminating) | NH3 + H2O2 + Glycolaldehyde => H2O + O2 + Aminoethanol | cytosol | 1.4.3.8 | unknown gene | -
rxn12225: 2-octaprenylphenol hydroxylase | O2 + 2 2-Octaprenylphenol => 2 2-Octaprenyl-6-hydroxyphenol | cytosol | - | unknown gene | -
rxn04675: isochorismate:2-oxoglutarate:cyclodienyltransferase(decarboxylating, | H+ + 2-Oxoglutarate + Isochorismate => CO2 + Pyruvate + SHCHC | cytosol | 2.5.1.64 | unknown gene | -
rxn09674: L-lysine reversible transport via proton symport | H+ [extracellular] + L-Lysine [extracellular] => H+ [cytosol] + L-Lysine [cytosol] | several | - | unknown gene | -
rxn08131: 4-amino-2-methyl-5-phosphomethylpyrimidine synthetase | H2O + NAD + AIR => 4 H+ + 2 Formate + NADH + 4-Amino-5-phosphomethyl-2-methylpyrimidine | cytosol | - | unknown gene | -
rxn10161: Octadecanoate transport via proton symport | H+ [extracellular] + ocdca [extracellular] => H+ [cytosol] + ocdca [cytosol] | several | - | unknown gene | -
rxn10169: Lactose transport via proton symport | H+ [extracellular] + LACT [extracellular] => H+ [cytosol] + LACT [cytosol] | several | - | unknown gene | -
rxn00399: L-Arginine,NADPH:oxygen oxidoreductase (nitric-oxide-forming) | H+ + 2 H2O + NADP + 2 Citrulline + 2 NO => 2 L-Arginine + NADPH + 3 O2 | cytosol | 1.14.13.39 | unknown gene | -
rxn12224: 2-octaprenyl-6-methoxyphenol hydroxylase | O2 + 2-Octaprenyl-6-methoxyphenol => H2O + 2-Octaprenyl-6-methoxy-1,4-benzoquinone | cytosol | - | unknown gene | -
rxn02269: (S)-3-methyl-2-oxopentanoate:NAD+ 2-oxidoreductase | CoA + NAD + 3MOP => CO2 + NADH + 2-Methylbutyryl-CoA | cytosol | 1.2.1.25 | unknown gene | -
rxn05303: ARGt2 | H+ [extracellular] + L-Arginine [extracellular] => H+ [cytosol] + L-Arginine [cytosol] | several | - | unknown gene | -
rxn05887: Hydrogen:NAD+ oxidoreductase | H+ + NADH => NAD + H2 | cytosol | 1.12.1.2 | unknown gene | -
rxn05663: L-tryptophan transport in via proton symport | H+ [extracellular] + L-Tryptophan [extracellular] => H+ [cytosol] + L-Tryptophan [cytosol] | several | 2.A.3.1.- | unknown gene | -
rxn00419: L-serine:NAD+ oxidoreductase (deaminating) | H+ + NADH + NH3 + Hydroxypyruvate => H2O + NAD + L-Serine | cytosol | 1.4.1.7 | unknown gene | -
rxn05306: PHEt6 | H+ [extracellular] + L-Phenylalanine [extracellular] => H+ [cytosol] + L-Phenylalanine [cytosol] | several | 2.A.3.1.- | unknown gene | -
rxn05299: HISt2 | H+ [extracellular] + L-Histidine [extracellular] => H+ [cytosol] + L-Histidine [cytosol] | several | - | unknown gene | -
rxn11937: Nitrogen:(NAD) oxidoreductase (N2O-forming) | H2O + NAD + N2 => NADH + Nitrous oxide | cytosol | 1.7.99.6 | unknown gene | -
rxn02898: O-Succinylbenzoyl-CoA 1,4-dihydroxy-2-naphthoate-lyase | Succinylbenzoyl-CoA => CoA + 1-4-Dihydroxy-2-naphthoate | cytosol | 4.1.3.36 | unknown gene | -
rxn10197: TECA4S | H2O + 30 UDP-N-acetyl-D-galactosamine + 30 UDP-glucose => 30 UDP + 30 UMP + tcam | cytosol | - | unknown gene | -
rxn10998: EX_cys_L_e | L-Cysteine [extracellular] => L-Cysteine [cytosol] | several | - | unknown gene | -
rxn05301: TYRt6 | H+ [extracellular] + L-Tyrosine [extracellular] => H+ [cytosol] + L-Tyrosine [cytosol] | several | 2.A.3.1.- | unknown gene | -
rxn13687: cytochrome-c peroxidase | 2 Cytochrome c3+ [cytosol] + 2 H2O [extracellular] => 2 H+ [extracellular] + 2 Cytochrome c2+ [cytosol] + H2O2 [extracellular] | several | 1.11.1.5 | unknown gene | -
rxn01207: 4-Methyl-2-oxopentanoate:NAD+ oxidoreductase | CoA + NAD + 4MOP => CO2 + NADH + Isovaleryl-CoA | cytosol | 1.2.1.25 | unknown gene | -
rxn05514: calcium transport in/out via proton antiporter | H+ [cytosol] + Ca2+ [extracellular] => H+ [extracellular] + Ca2+ [cytosol] | several | 2.A.19.-.- | unknown gene | -
rxn05618: manganese transport in via proton symport | H+ [extracellular] + Mn2+ [extracellular] => H+ [cytosol] + Mn2+ [cytosol] | several | 2.A.55.-.- | unknown gene | -
rxn00125: S-Adenosyl-L-methionine hydrolase | H+ + L-Homoserine + 5-Methylthioadenosine => H2O + S-Adenosyl-L-methionine | cytosol | 3.3.1.2 | unknown gene | -
rxn08180: Biotin synthase | S-Adenosyl-L-methionine + Dethiobiotin + S => H+ + L-Methionine + 5'-Deoxyadenosine + BIOT | cytosol | 2.8.1.6 | - | -
rxn05616: magnesium transport in/out via permease (no H+) | Mg [cytosol] <=> Mg [extracellular] | several | 1.A.35.-.- | - | -
rxn10571: magnesium transport via ABC system | ATP [cytosol] + H2O [cytosol] + Mg [extracellular] => H+ [cytosol] + ADP [cytosol] + Phosphate [cytosol] + Mg [cytosol] | several | 3.6.3.2 | unknown gene | -
rxn08615: glycogen synthase (ADPGlc) | ADPglucose + glycogen(n-1) <=> ADP + Glycogen | cytosol | 2.4.1.21 | - | -
rxn05740: cpd00155 phosphorylase | H+ + Phosphate + Glycogen <=> Glucose-1-phosphate + glycogen(n-1) | cytosol | 2.4.1.1 | - | -
rxn05160: D-Ribose ABC transport | ATP [cytosol] + H2O [cytosol] + D-Ribose [extracellular] => H+ [cytosol] + ADP [cytosol] + Phosphate [cytosol] + D-Ribose [cytosol] | several | 3.6.3.17 | - | -
rxn05644: D-ribose transport out via ABC system | ATP [cytosol] + H2O [cytosol] + D-Ribose [cytosol] => H+ [cytosol] + ADP [cytosol] + Phosphate [cytosol] + D-Ribose [extracellular] | several | 3.A.1.2.- | - | -
rxn10481: Copper transport via ABC system | ATP [cytosol] + H2O [cytosol] + Cu2+ [extracellular] => H+ [cytosol] + ADP [cytosol] + Phosphate [cytosol] + Cu2+ [cytosol] | several | - | - | -
rxn05528: Copper export via ATPase | ATP [cytosol] + H2O [cytosol] + Cu2+ [cytosol] => H+ [cytosol] + ADP [cytosol] + Phosphate [cytosol] + Cu2+ [extracellular] | several | 3.6.3.4 | - | -